C2R02 (sirno/niche_expansion_data): Lysine metabolism
Organism: an organism or community that the file does not name
6 reactions and 5 genes.
The model file names no subsystems; reactions are grouped by the subsystem or pathway that their identifiers have in BiGG, VMH, KEGG or MetaCyc, so a group may be only a fragment of its pathway.

- L-Lysine + O2 → CO2 + H+ + H2O + 5-Aminopentanamide in the cytosol. Lysine oxygenase (EC 1.13.12.2), no gene assigned.
- H2O + 5-Aminopentanamide → 5-Aminopentanoate + Ammonia in the cytosol. APENTAMAH (EC 3.5.1.30), no gene assigned.
- 2-Oxoglutarate + 5-Aminopentanoate ⇌ L-Glutamate + 5-Oxopentanoate in the cytosol. 5-aminopentanoate:2-oxoglutarate aminotransferase (EC 2.6.1.48), encoded by SEED_fig_6666666_304726_peg_119.
- H2O + NAD+ + 5-Oxopentanoate → 2 H+ + NADH + Glutarate in the cytosol. Glutarate-semialdehyde:NAD+ oxidoreductase (EC 1.2.1.20), encoded by SEED_fig_6666666_304726_peg_120 or SEED_fig_6666666_304726_peg_3162 or SEED_fig_6666666_304726_peg_4978.
- ATP + CoA + Glutarate → ADP + Phosphate + Glutaryl-CoA in the cytosol. Glutaryl-CoA synthetase (EC 6.2.1.6), encoded by SEED_fig_6666666_304726_peg_505.
- FAD + H+ + Glutaryl-CoA → Crotonoyl-CoA + CO2 + FADH2 in the cytosol. Glutaryl-CoA dehydrogenase (citosol) (EC 1.3.99.7), no gene assigned.

Genes: SEED_fig_6666666_304726_peg_119, SEED_fig_6666666_304726_peg_505, SEED_fig_6666666_304726_peg_120, SEED_fig_6666666_304726_peg_3162, SEED_fig_6666666_304726_peg_4978